Gut microbiome atlas model msp_0184: Nicotinate and nicotinamide metabolism
Organism: Culturomica massiliensis (metagenomic species pangenome msp_0184)
19 reactions.
The model file names no subsystems; reactions are grouped by the subsystem or pathway that their identifiers have in BiGG, VMH, KEGG or MetaCyc, so a group may be only a fragment of its pathway.

1. NAD+ phosphohydrolase, EC 3.6.1.22, 3.6.1.9
   H2O + NAD => AMP + Nicotinamide ribonucleotide  (cytosol)

2. ATP:nicotinamide-nucleotide adenylyltransferase, EC 2.7.7.1, 2.7.7.18
   ATP + Nicotinamide ribonucleotide <=> NAD + PPi  (cytosol)

3. Nicotinamide-D-ribonucleotide amidohydrolase, EC 3.5.1.42
   H2O + Nicotinamide ribonucleotide => NH3 + Nicotinate ribonucleotide  (cytosol)

4. Nicotinate D-ribonucleotide:pyrophosphate phosphoribosyltransferase, EC 2.4.2.11
   PPi + Nicotinate ribonucleotide <=> H+ + PRPP + Niacin  (cytosol)

5. Nicotinate-nucleotide:pyrophosphate phosphoribosyltransferase, EC 2.4.2.19
   CO2 + PPi + Nicotinate ribonucleotide <=> 2 H+ + PRPP + Quinolinate  (cytosol)

6. Nicotinate D-ribonucleoside:orthophosphate ribosyltransferase, EC 2.4.2.1
   Phosphate + Nicotinate D-ribonucleoside <=> Niacin + Ribose 1-phosphate  (cytosol)

7. N-Ribosylnicotinamide:orthophosphate ribosyltransferase, EC 2.4.2.1
   Phosphate + N-Ribosylnicotinamide <=> Nicotinamide + Ribose 1-phosphate  (cytosol)

8. Nicotinamide amidohydrolase, EC 3.5.1.19
   H2O + Nicotinamide => NH3 + Niacin  (cytosol)

9. ATP:nicotinamide-nucleotide adenylyltransferase, EC 2.7.7.1, 2.7.7.18
   ATP + Nicotinate ribonucleotide <=> PPi + Deamido-NAD  (cytosol)

10. Deamino-NAD+:ammonia ligase (AMP-forming), EC 6.3.1.5
   ATP + NH3 + Deamido-NAD => NAD + PPi + AMP  (cytosol)

11. Deamido-NAD+:L-glutamine amido-ligase (AMP-forming), EC 6.3.5.1
   H2O + ATP + L-Glutamine + Deamido-NAD => NAD + PPi + AMP + L-Glutamate  (cytosol)

12. Deamino-NAD+ nucleotidohydrolase, EC 3.6.1.9, 3.6.1.22
   H2O + Deamido-NAD => AMP + Nicotinate ribonucleotide  (cytosol)

13. Nicotinate D-ribonucleotide phosphohydrolase, EC 3.1.3.5
   H2O + Nicotinate ribonucleotide => Phosphate + H+ + Nicotinate D-ribonucleoside  (cytosol)

14. Nicotinamide ribonucleotide phosphohydrolase, EC 3.1.3.5
   H2O + Nicotinamide ribonucleotide => Phosphate + H+ + N-Ribosylnicotinamide  (cytosol)

15. N-Ribosylnicotinamide ribohydrolase, EC 3.2.2.1
   H2O + N-Ribosylnicotinamide => H+ + D-Ribose + Nicotinamide  (cytosol)

16. ATP:NAD+ 2'-phosphotransferase, EC 2.7.1.23
   ATP + NAD => NADP + ADP  (cytosol)

17. L-aspartate oxidase, EC 1.4.3.16
   O2 + L-Aspartate => H2O2 + H+ + Iminoaspartate  (cytosol)

18. quinolinate synthase, EC 2.5.1.72
   Glycerone-phosphate + Iminoaspartate => 2 H2O + Phosphate + H+ + Quinolinate  (cytosol)

19. nicotinate:NADP+ 6-oxidoreductase (hydroxylating), EC 1.17.1.5
   NADPH + H+ + 6-Hydroxynicotinate => H2O + NADP + Niacin  (cytosol)